Isoleucine biosynthesis in an organism or community that the file does not name
Subsystem of Aphid Buchnera Hamiltonella multi-compartment model (na423/Aphid_symbiosis), a genome-scale metabolic model of an organism or community that the file does not name. It holds 5 reactions and 6 genes.

1. APBCBUC_ACHBS, EC 2.2.1.6
   2-Oxobutanoate + H+ + Pyruvate -> (S)-2-Aceto-2-hydroxybutanoate + CO2  (buchnera)
   Genes: BU225 and BU226

2. APBCBUC_KARA2, EC 1.1.1.86
   (S)-2-Aceto-2-hydroxybutanoate + H+ + NADPH <-> (R)-2,3-Dihydroxy-3-methylpentanoate + NADP+  (buchnera)
   Genes: BU599

3. APBCBUC_DHAD2, EC 4.2.1.9
   (R)-2,3-Dihydroxy-3-methylpentanoate -> (S)-3-Methyl-2-oxopentanoate + H2O  (buchnera)
   Genes: BU600

4. APBCAPI_THRD_L, EC 4.3.1.19
   L-Threonine -> 2-Oxobutanoate + Ammonium  (aphid)
   Genes: ACYPI006784

5. APBCAPI_ILETA, EC 2.6.1.42
   (S)-3-Methyl-2-oxopentanoate + L-Glutamate <-> 2-Oxoglutarate + L-Isoleucine  (aphid)
   Genes: ACYPI008372

Genes: BU225, BU226, BU599, BU600, ACYPI006784, ACYPI008372